One subsystem of Roseibacterium-elongatum (paromita98/RECONSTRUCTION-OF-GENOME-SCALE-METABOLIC-MODEL), a genome-scale metabolic model of Roseicyclus elongatus: 4 reactions and 1 gene.

reaction | equation | compartment | EC | gene rule | PMID
hydrogen-peroxide:hydrogen-peroxide oxidoreductase | 2 H2O2 => 2 H2O + O2 | cytosol | 1.11.1.6, 1.11.1.21 | NZ_CP004372_1_3104481_3102337 | -
methanol:hydrogen-peroxide oxidoreductase | H2O2 + Methanol => 2 H2O + Formaldehyde | cytosol | 1.11.1.6, 1.11.1.21 | NZ_CP004372_1_3104481_3102337 | -
Hydorogen-peroxide:hydrogen-peroxide oxidoreductase | 4 O2 + 2 3-Hydroxyanthranilate => 2 H+ + 2 H2O2 + 2 O2- + Cinnavalininate | cytosol | 1.11.1.6, 1.11.1.21 | NZ_CP004372_1_3104481_3102337 | -
Superoxide:superoxide oxidoreductase | 2 H+ + 2 O2- => H2O2 + O2 | cytosol | 1.15.1.1 | - | -

Subsystem: superoxide radicals degradation